A KEGG organism pathway
Organism: Pseudomonas putida S16 (Prokaryotes > Bacteria > other Gammaproteobacteria > Pseudomonas) (part 2 of 2)
Projected from a reference pathway through KEGG orthologs, so not all of it need apply to this organism.

Reaction sequence 14
Step 12: Cobalt-precorrin 8 <=> Cobyrinate (R05814, EC 5.4.99.60). Catalysed by precorrin-8X/cobalt-precorrin-8 methylmutase: PPS_4672.
Step 13: Cobyrinate => Cob(II)yrinate a,c diamide. Cobyrinate + 2 L-Glutamine + 2 ATP + 2 H2O <=> Cob(II)yrinate a,c diamide + 2 L-Glutamate + 2 ADP + 2 Orthophosphate (R05815, EC 6.3.5.11). Catalysed by cobyrinic acid a,c-diamide synthase: PPS_1324.

Reaction sequence 15
Step 1: Uroporphyrinogen III => Precorrin 2. Reaction R03194 (PPS_3409, PPS_1654, PPS_0162), as in step 6 of reaction sequence 5.
Step 2: Precorrin 2 => Precorrin 3A. S-Adenosyl-L-methionine + Precorrin 2 <=> S-Adenosyl-L-homocysteine + Precorrin 3A + H+ (R03948, EC 2.1.1.130). Catalysed by precorrin-2/cobalt-factor-2 C20-methyltransferase: PPS_4671.
Step 3: Precorrin 3A => Precorrin 3B. Precorrin 3A + Oxygen + NADH + H+ <=> Precorrin 3B + NAD+ + H2O (R05217, EC 1.14.13.83). Catalysed by precorrin-3B synthase: PPS_4673.
Step 4: Precorrin 3B => Precorrin 4. S-Adenosyl-L-methionine + Precorrin 3B <=> S-Adenosyl-L-homocysteine + Precorrin 4 (R05180, EC 2.1.1.131). Catalysed by cobalt-precorrin 5A hydrolase / cobalt-factor III methyltransferase / precorrin-3B C17-methyltransferase: PPS_4670.
Step 5: Precorrin 4 => Precorrin 5. S-Adenosyl-L-methionine + Precorrin 4 <=> S-Adenosyl-L-homocysteine + Precorrin 5 (R05181, EC 2.1.1.133). Catalysed by precorrin-4/cobalt-precorrin-4 C11-methyltransferase: PPS_2883.
Step 6: Precorrin 5 => Precorrin 6X. Precorrin 6X + Acetate + S-Adenosyl-L-homocysteine <=> Precorrin 5 + S-Adenosyl-L-methionine + H2O (R05219, EC 2.1.1.152). Catalysed by precorrin-6A synthase: PPS_3233.
Step 7: Precorrin 6X => Precorrin 6Y. Precorrin 6Y + NADP+ <=> Precorrin 6X + NADPH + H+ (R05150, EC 1.3.1.54). Catalysed by precorrin-6A/cobalt-precorrin-6A reductase: PPS_4676.
Step 8: Precorrin 6Y => Precorrin 8X. 2 S-Adenosyl-L-methionine + Precorrin 6Y <=> 2 S-Adenosyl-L-homocysteine + Precorrin 8X + CO2 (R05149, EC 2.1.1.132). Catalysed by precorrin-6B C5,15-methyltransferase / cobalt-precorrin-6B C5,C15-methyltransferase: PPS_4674.
Step 9: Precorrin 8X <=> Hydrogenobyrinate (R05177, EC 5.4.99.61). Catalysed by precorrin-8X/cobalt-precorrin-8 methylmutase: PPS_4672.
Step 10: Hydrogenobyrinate => Hydrogenobyrinate a,c diamide. Hydrogenobyrinate + 2 L-Glutamine + 2 ATP + 2 H2O <=> Hydrogenobyrinate a,c diamide + 2 Orthophosphate + 2 L-Glutamate + 2 ADP (R05224, EC 6.3.5.9). Catalysed by cobyrinic acid a,c-diamide synthase: PPS_1324.
Step 11: Hydrogenobyrinate a,c diamide => Cob(II)yrinate a,c diamide. Hydrogenobyrinate a,c diamide + Cobalt ion + ATP + H2O <=> Cob(II)yrinate a,c diamide + Orthophosphate + ADP + H+ (R05227, EC 6.6.1.2). Catalysed by cobaltochelatase CobN: PPS_2576.

Reaction sequence 16 (genes listed for only part of it)
Step 1: Malonyl-[acyl-carrier protein] => Malonyl-[acp] methyl ester. S-Adenosyl-L-methionine + Malonyl-[acyl-carrier protein] <=> S-Adenosyl-L-homocysteine + Malonyl-[acp] methyl ester (R09543, EC 2.1.1.197). Catalysed by malonyl-CoA O-methyltransferase: PPS_0361.
Step 2: Malonyl-[acp] methyl ester => 3-Ketoglutaryl-[acp] methyl ester. Malonyl-[acp] methyl ester + Malonyl-[acyl-carrier protein] <=> 3-Ketoglutaryl-[acp] methyl ester + CO2 + Acyl-carrier protein (R10115, EC 2.3.1.179, 2.3.1.41). Catalysed by 3-oxoacyl-[acyl-carrier-protein] synthase I: PPS_3574; 3-oxoacyl-[acyl-carrier-protein] synthase II: PPS_1549.
Step 3: 3-Ketoglutaryl-[acp] methyl ester => 3-Hydroxyglutaryl-[acp] methyl ester. 3-Ketoglutaryl-[acp] methyl ester + NADPH + H+ <=> 3-Hydroxyglutaryl-[acp] methyl ester + NADP+ (R10116, EC 1.1.1.100). Catalysed by 3-oxoacyl-[acyl-carrier protein] reductase: PPS_0580, PPS_1490, PPS_1547, PPS_2072, PPS_3367, PPS_3387, PPS_3388.
Step 4: 3-Hydroxyglutaryl-[acp] methyl ester => Enoylglutaryl-[acp] methyl ester. 3-Hydroxyglutaryl-[acp] methyl ester <=> Enoylglutaryl-[acp] methyl ester + H2O (R10117, EC 4.2.1.59). Catalysed by 3-hydroxyacyl-[acyl-carrier-protein] dehydratase: PPS_1197.
Step 5: Enoylglutaryl-[acp] methyl ester => Glutaryl-[acp] methyl ester. Reaction R10118. No gene is listed for this step.
Step 6: Glutaryl-[acp] methyl ester => 3-Ketopimeloyl-[acp] methyl ester. Glutaryl-[acp] methyl ester + Malonyl-[acyl-carrier protein] <=> 3-Ketopimeloyl-[acp] methyl ester + CO2 + Acyl-carrier protein (R10119, EC 2.3.1.179, 2.3.1.41). Catalysed by 3-oxoacyl-[acyl-carrier-protein] synthase I: PPS_3574; 3-oxoacyl-[acyl-carrier-protein] synthase II: PPS_1549.
Step 7: 3-Ketopimeloyl-[acp] methyl ester => 3-Hydroxypimeloyl-[acp] methyl ester. 3-Ketopimeloyl-[acp] methyl ester + NADPH + H+ <=> 3-Hydroxypimeloyl-[acp] methyl ester + NADP+ (R10120, EC 1.1.1.100). Catalysed by 3-oxoacyl-[acyl-carrier protein] reductase: PPS_0580, PPS_1490, PPS_1547, PPS_2072, PPS_3367, PPS_3387, PPS_3388.
Step 8: 3-Hydroxypimeloyl-[acp] methyl ester => Enoylpimeloyl-[acp] methyl ester. 3-Hydroxypimeloyl-[acp] methyl ester <=> Enoylpimeloyl-[acp] methyl ester + H2O (R10121, EC 4.2.1.59). Catalysed by 3-hydroxyacyl-[acyl-carrier-protein] dehydratase: PPS_1197.
Step 9: Enoylpimeloyl-[acp] methyl ester => Pimeloyl-[acyl-carrier protein] methyl ester. Reaction R10122. No gene is listed for this step.
Step 10: Pimeloyl-[acyl-carrier protein] methyl ester => Pimeloyl-[acyl-carrier protein]. Pimeloyl-[acyl-carrier protein] methyl ester + H2O <=> Pimeloyl-[acyl-carrier protein] + Methanol (R09725, EC 3.1.1.85). Catalysed by pimeloyl-[acyl-carrier protein] methyl ester esterase: PPS_0360.

Reaction sequence 17 (genes listed for only part of it)
Step 1: GTP => 2,5-Diamino-6-(5-phospho-D-ribosylamino)pyrimidin-4(3H)-one. Reaction R00425 (PPS_0519, PPS_0513, PPS_2382, PPS_3273), as in step 1 of reaction sequence 3.
Step 2: 2,5-Diamino-6-(5-phospho-D-ribosylamino)pyrimidin-4(3H)-one => Dihydroneopterin phosphate. Reaction R11072. No gene is listed for this step.
Step 3: Dihydroneopterin phosphate => 7,8-Dihydroneopterin. Reaction R04621. No gene is listed for this step.
Step 4: 7,8-Dihydroneopterin => 6-(Hydroxymethyl)-7,8-dihydropterin. 7,8-Dihydroneopterin <=> Glycolaldehyde + 6-(Hydroxymethyl)-7,8-dihydropterin (R03504, EC 4.1.2.25). Catalysed by 7,8-dihydroneopterin aldolase/epimerase/oxygenase: PPS_0388.
Step 5: 6-(Hydroxymethyl)-7,8-dihydropterin => 6-Hydroxymethyl-7,8-dihydropterin diphosphate. ATP + 6-(Hydroxymethyl)-7,8-dihydropterin <=> AMP + 6-Hydroxymethyl-7,8-dihydropterin diphosphate (R03503, EC 2.7.6.3). Catalysed by 2-amino-4-hydroxy-6-hydroxymethyldihydropteridine diphosphokinase: PPS_0389, PPS_4542.
Step 6: From the product of step 4: 6-(Hydroxymethyl)-7,8-dihydropterin => Dihydropteroate. 6-(Hydroxymethyl)-7,8-dihydropterin + 4-Aminobenzoate <=> Dihydropteroate + H2O (R03066, EC 2.5.1.15). Catalysed by dihydropteroate synthase: PPS_4563.
Step 7: From the product of step 5: 6-Hydroxymethyl-7,8-dihydropterin diphosphate => Dihydropteroate. 6-Hydroxymethyl-7,8-dihydropterin diphosphate + 4-Aminobenzoate <=> Diphosphate + Dihydropteroate (R03067, EC 2.5.1.15). Catalysed by dihydropteroate synthase: PPS_4563.
Step 8: Dihydropteroate => Dihydrofolate. ATP + Dihydropteroate + L-Glutamate <=> ADP + Orthophosphate + Dihydrofolate (R02237, EC 6.3.2.12, 6.3.2.17). Catalysed by dihydrofolate synthase / folylpolyglutamate synthase: PPS_1584.
Step 9: Dihydrofolate <=> Tetrahydrofolate. Tetrahydrofolate + NAD+ <=> Dihydrofolate + NADH + H+ (R00936, EC 1.5.1.3). Catalysed by dihydrofolate reductase: PPS_4979. Alternatively: Tetrahydrofolate + NADP+ <=> Dihydrofolate + NADPH + H+ (R00939, EC 1.5.1.3). Catalysed by dihydrofolate reductase: PPS_4979.

Reaction sequence 18 (genes listed for only part of it)
Step 1: Sulfur-carrier protein => Adenylyl-[sulfur-carrier protein]. Reaction R07459. No gene is listed for this step.
Step 2: Adenylyl-[sulfur-carrier protein] => Thiocarboxy-[sulfur-carrier protein]. [Enzyme]-S-sulfanylcysteine + Adenylyl-[sulfur-carrier protein] + Reduced acceptor <=> AMP + Thiocarboxy-[sulfur-carrier protein] + [Enzyme]-cysteine + Acceptor (R07461, EC 2.8.1.4). Catalysed by tRNA uracil 4-sulfurtransferase: PPS_4892.
Step 3: New starting compound: Glycine => Iminoglycine. Glycine + Oxygen <=> Iminoglycine + Hydrogen peroxide (R07463, EC 1.4.3.19). Catalysed by glycine oxidase: PPS_0612.
Step 4: 1-Deoxy-D-xylulose 5-phosphate + Iminoglycine + Thiocarboxy-[sulfur-carrier protein] => 2-[(2R,5Z)-2-Carboxy-4-methylthiazol-5(2H)-ylidene]ethyl phosphate. 1-Deoxy-D-xylulose 5-phosphate + Iminoglycine + Thiocarboxy-[sulfur-carrier protein] <=> 2-[(2R,5Z)-2-Carboxy-4-methylthiazol-5(2H)-ylidene]ethyl phosphate + Sulfur-carrier protein + 2 H2O (R10247, EC 2.8.1.10). Catalysed by thiazole synthase: PPS_4949.
Step 5: 2-[(2R,5Z)-2-Carboxy-4-methylthiazol-5(2H)-ylidene]ethyl phosphate => 2-(2-Carboxy-4-methylthiazol-5-yl)ethyl phosphate. Reaction R09977. No gene is listed for this step.
Step 6: New starting compound: Aminoimidazole ribotide => 4-Amino-2-methyl-5-(phosphooxymethyl)pyrimidine. Aminoimidazole ribotide + S-Adenosyl-L-methionine <=> 4-Amino-2-methyl-5-(phosphooxymethyl)pyrimidine + 5'-Deoxyadenosine + L-Methionine + Formate + CO (R03472, EC 4.1.99.17). Catalysed by phosphomethylpyrimidine synthase: PPS_4765.
Step 7: 4-Amino-2-methyl-5-(phosphooxymethyl)pyrimidine => 4-Amino-5-hydroxymethyl-2-methylpyrimidine diphosphate. ATP + 4-Amino-2-methyl-5-(phosphooxymethyl)pyrimidine <=> ADP + 4-Amino-5-hydroxymethyl-2-methylpyrimidine diphosphate (R04509, EC 2.7.4.7). Catalysed by hydroxymethylpyrimidine/phosphomethylpyrimidine kinase: PPS_4625.
Step 8: 4-Amino-5-hydroxymethyl-2-methylpyrimidine diphosphate + 2-(2-Carboxy-4-methylthiazol-5-yl)ethyl phosphate => Thiamin monophosphate. 4-Amino-5-hydroxymethyl-2-methylpyrimidine diphosphate + 2-(2-Carboxy-4-methylthiazol-5-yl)ethyl phosphate <=> Thiamin monophosphate + Diphosphate + CO2 (R10712, EC 2.5.1.3). Catalysed by thiamine-phosphate pyrophosphorylase: PPS_4626.
Step 9: Thiamin monophosphate => Thiamin diphosphate. ATP + Thiamin monophosphate <=> ADP + Thiamin diphosphate (R00617, EC 2.7.4.16). Catalysed by thiamine-monophosphate kinase: PPS_0516.

Reaction sequence 19
Step 1: L-Glutamine => Carbamoyl phosphate. 2 ATP + L-Glutamine + HCO3- + H2O <=> 2 ADP + Orthophosphate + L-Glutamate + Carbamoyl phosphate (R00575, EC 6.3.5.5). Catalysed by carbamoyl-phosphate synthase large subunit: PPS_4569; carbamoyl-phosphate synthase small subunit: PPS_4570.
Step 2: Carbamoyl phosphate => N-Carbamoyl-L-aspartate. Carbamoyl phosphate + L-Aspartate <=> Orthophosphate + N-Carbamoyl-L-aspartate (R01397, EC 2.1.3.2). Catalysed by aspartate carbamoyltransferase catalytic subunit: PPS_4842.
Step 3: N-Carbamoyl-L-aspartate => (S)-Dihydroorotate. (S)-Dihydroorotate + H2O <=> N-Carbamoyl-L-aspartate (R01993, EC 3.5.2.3). Catalysed by dihydroorotase: PPS_4169, PPS_4843.
Step 4: (S)-Dihydroorotate => Orotate. (S)-Dihydroorotate + Quinone <=> Orotate + Hydroquinone (R01868, EC 1.3.5.2). Catalysed by dihydroorotate dehydrogenase: PPS_1659.
Step 5: Orotate + 5-Phospho-alpha-D-ribose 1-diphosphate => Orotidine 5'-phosphate. Orotidine 5'-phosphate + Diphosphate <=> Orotate + 5-Phospho-alpha-D-ribose 1-diphosphate (R01870, EC 2.4.2.10). Catalysed by orotate phosphoribosyltransferase: PPS_5140.
Step 6: Orotidine 5'-phosphate => UMP. Orotidine 5'-phosphate <=> UMP + CO2 (R00965, EC 4.1.1.23). Catalysed by orotidine-5'-phosphate decarboxylase: PPS_1457.

Reaction sequence 20 (genes listed for only part of it)
Step 1: L-Valine <=> 3-Methyl-2-oxobutanoic acid. L-Valine + 2-Oxoglutarate <=> 3-Methyl-2-oxobutanoic acid + L-Glutamate (R01214, EC 2.6.1.42). Catalysed by branched-chain amino acid aminotransferase: PPS_2571.
Step 2: 3-Methyl-2-oxobutanoic acid => 2-Dehydropantoate. 5,10-Methylenetetrahydrofolate + 3-Methyl-2-oxobutanoic acid + H2O <=> Tetrahydrofolate + 2-Dehydropantoate (R01226, EC 2.1.2.11). Catalysed by 3-methyl-2-oxobutanoate hydroxymethyltransferase: PPS_4543.
Step 3: 2-Dehydropantoate => (R)-Pantoate. (R)-Pantoate + NADP+ <=> 2-Dehydropantoate + NADPH + H+ (R02472, EC 1.1.1.169). Catalysed by 2-dehydropantoate 2-reductase: PPS_1907, PPS_4342.
Step 4: New starting compound: L-Aspartate => beta-Alanine. Reaction R00489. No gene is listed for this step.
Step 5: (R)-Pantoate + beta-Alanine => Pantothenate. ATP + (R)-Pantoate + beta-Alanine <=> AMP + Diphosphate + Pantothenate (R02473, EC 6.3.2.1). Catalysed by pantoate--beta-alanine ligase: PPS_4544.

Reaction sequence 21 (genes listed for only part of it)
Step 1: GTP => (8S)-3',8-Cyclo-7,8-dihydroguanosine 5'-triphosphate. GTP + S-Adenosyl-L-methionine + Reduced acceptor <=> (8S)-3',8-Cyclo-7,8-dihydroguanosine 5'-triphosphate + 5'-Deoxyadenosine + L-Methionine + Acceptor (R09394, EC 4.1.99.22). Catalysed by GTP 3',8-cyclase: PPS_1556, PPS_4063.
Step 2: (8S)-3',8-Cyclo-7,8-dihydroguanosine 5'-triphosphate => Precursor Z. (8S)-3',8-Cyclo-7,8-dihydroguanosine 5'-triphosphate + H2O <=> Precursor Z + Diphosphate (R11372, EC 4.6.1.17). Catalysed by cyclic pyranopterin monophosphate synthase: PPS_4399.
Step 3: Precursor Z => Molybdopterin. Precursor Z + 2 Thiocarboxy-[sulfur-carrier protein] <=> Molybdopterin + 2 Sulfur-carrier protein (R09395, EC 2.8.1.12). Catalysed by molybdopterin synthase catalytic subunit: PPS_4397.
Step 4: Molybdopterin => Adenylated molybdopterin. Reaction R09726. No gene is listed for this step.
Step 5: Adenylated molybdopterin => Molybdoenzyme molybdenum cofactor. Adenylated molybdopterin + Molybdate <=> Molybdoenzyme molybdenum cofactor + AMP + H2O (R09735, EC 2.10.1.1). Catalysed by molybdopterin molybdotransferase: PPS_1687.

Reaction sequence 22 (genes listed for only part of it)
Step 1: Tetrahydrofolate => 5,10-Methylenetetrahydrofolate. 5,10-Methylenetetrahydrofolate + Glycine + H2O <=> Tetrahydrofolate + L-Serine (R00945, EC 2.1.2.1). Catalysed by glycine hydroxymethyltransferase: PPS_0315, PPS_0668.
Step 2: 5,10-Methylenetetrahydrofolate <=> 5,10-Methenyltetrahydrofolate. 5,10-Methylenetetrahydrofolate + NADP+ <=> 5,10-Methenyltetrahydrofolate + NADPH (R01220, EC 1.5.1.5). Catalysed by methylenetetrahydrofolate dehydrogenase (NADP+) / methenyltetrahydrofolate cyclohydrolase: PPS_1879, PPS_3264.
Step 3: 5,10-Methenyltetrahydrofolate <=> 10-Formyltetrahydrofolate. 5,10-Methenyltetrahydrofolate + H2O <=> 10-Formyltetrahydrofolate + H+ (R01655, EC 3.5.4.9). Catalysed by methylenetetrahydrofolate dehydrogenase (NADP+) / methenyltetrahydrofolate cyclohydrolase: PPS_1879, PPS_3264.
Step 4: 10-Formyltetrahydrofolate => Tetrahydrofolate. Reaction R00943. No gene is listed for this step.

Further reactions
- Demethylmenaquinol => Menaquinol. Demethylmenaquinol + S-Adenosyl-L-methionine <=> Menaquinol + S-Adenosyl-L-homocysteine (R09736, EC 2.1.1.163). Catalysed by demethylmenaquinone methyltransferase / 2-methoxy-6-polyprenyl-1,4-benzoquinol methylase: PPS_4854.
- Coproporphyrin III => Fe-coproporphyrin III. Fe-coproporphyrin III + 2 H+ <=> Coproporphyrin III + Fe2+ (R11329, EC 4.99.1.9). Catalysed by protoporphyrin/coproporphyrin ferrochelatase: PPS_0801.
- D-Glucose 1-phosphate => UDP-glucose. UTP + D-Glucose 1-phosphate <=> Diphosphate + UDP-glucose (R00289, EC 2.7.7.9). Catalysed by UTP--glucose-1-phosphate uridylyltransferase: PPS_3303.
- UDP-glucose => UDP-glucuronate. UDP-glucose + H2O + 2 NAD+ <=> UDP-glucuronate + 2 NADH + 2 H+ (R00286, EC 1.1.1.22). Catalysed by UDPglucose 6-dehydrogenase: PPS_2990.
- L-Gulonate => L-Gulono-1,4-lactone. L-Gulono-1,4-lactone + H2O <=> L-Gulonate (R02933, EC 3.1.1.17). Catalysed by gluconolactonase: PPS_1791.
- 3-Aminopropanal => beta-Alanine. 3-Aminopropanal + NAD+ + H2O <=> beta-Alanine + NADH + H+ (R00904, EC 1.2.1.3). Catalysed by aldehyde dehydrogenase (NAD+): PPS_3188.
- 8-Amino-7-(carboxyamino)nonanoate => Dethiobiotin. 8-Amino-7-(carboxyamino)nonanoate + ATP <=> Dethiobiotin + ADP + Orthophosphate (R12934, EC 6.3.3.3). Catalysed by dethiobiotin synthetase: PPS_0362.
- Chorismate => 4-Amino-4-deoxychorismate. Chorismate + L-Glutamine <=> 4-Amino-4-deoxychorismate + L-Glutamate (R01716, EC 2.6.1.85). Catalysed by para-aminobenzoate synthetase component I: PPS_1911.
- 4-Amino-4-deoxychorismate => 4-Aminobenzoate. 4-Amino-4-deoxychorismate <=> 4-Aminobenzoate + Pyruvate (R05553, EC 4.1.3.38). Catalysed by 4-amino-4-deoxychorismate lyase: PPS_1550.
- Phylloquinone => Phylloquinol. Phylloquinone + NADH + H+ <=> Phylloquinol + NAD+ (R03816, EC 1.6.5.2). Catalysed by NAD(P)H dehydrogenase (quinone): PPS_3187; NAD(P)H dehydrogenase (quinone): PPS_1297.
- Heme => Heme O. Heme + H2O + trans,trans-Farnesyl diphosphate <=> Heme O + Diphosphate (R07411, EC 2.5.1.141). Catalysed by heme o synthase: PPS_0074, PPS_0868.
- Heme O => Heme A. Heme O + H2O + 2 Acceptor <=> Heme A + 2 Reduced acceptor (R07412, EC 1.17.99.9). Catalysed by heme a synthase: PPS_0073.
- GTP => 7,8-Dihydroneopterin 3'-triphosphate. GTP + H2O <=> 7,8-Dihydroneopterin 3'-triphosphate + Formate (R00424, EC 3.5.4.16). Catalysed by GTP cyclohydrolase IA: PPS_1464; GTP cyclohydrolase IB: PPS_5211.
- 7,8-Dihydroneopterin 3'-triphosphate => 6-Pyruvoyltetrahydropterin. 7,8-Dihydroneopterin 3'-triphosphate <=> 6-Pyruvoyltetrahydropterin + Triphosphate (R04286, EC 4.2.3.12). Catalysed by 6-pyruvoyltetrahydropterin/6-carboxytetrahydropterin synthase: PPS_1923.
- 4-Methyl-5-(2-phosphooxyethyl)thiazole + 4-Amino-5-hydroxymethyl-2-methylpyrimidine diphosphate => Thiamin monophosphate. 4-Amino-5-hydroxymethyl-2-methylpyrimidine diphosphate + 4-Methyl-5-(2-phosphooxyethyl)thiazole <=> Diphosphate + Thiamin monophosphate (R03223, EC 2.5.1.3). Catalysed by thiamine-phosphate pyrophosphorylase: PPS_4626.
- Menaquinone => Menaquinol. Menaquinone + H+ + NADH <=> Menaquinol + NAD+ (R02964, EC 1.6.5.2). Catalysed by NAD(P)H dehydrogenase (quinone): PPS_3187; NAD(P)H dehydrogenase (quinone): PPS_1297.
- NAD+ => NADP+. ATP + NAD+ <=> ADP + NADP+ (R00104, EC 2.7.1.23). Catalysed by NAD+ kinase: PPS_1599.
- Dihydrofolate <=> Folate. Dihydrofolate + NAD+ <=> Folate + NADH + H+ (R02235, EC 1.5.1.3). Catalysed by dihydrofolate reductase: PPS_4979.
- Folate => Tetrahydrofolate. Tetrahydrofolate + 2 NAD+ <=> Folate + 2 NADH + 2 H+ (R00937, EC 1.5.1.3). Catalysed by dihydrofolate reductase: PPS_4979.
- Tetrahydrofolate <=> THF-L-glutamate. ATP + Tetrahydrofolate + L-Glutamate <=> ADP + Orthophosphate + THF-L-glutamate (R00942, EC 6.3.2.17). Catalysed by dihydrofolate synthase / folylpolyglutamate synthase: PPS_1584.
- Folate => Tetrahydrofolate. Tetrahydrofolate + 2 NADP+ <=> Folate + 2 NADPH + 2 H+ (R00940, EC 1.5.1.3). Catalysed by dihydrofolate reductase: PPS_4979.
- Dihydrofolate <=> Folate. Dihydrofolate + NADP+ <=> Folate + NADPH + H+ (R02236, EC 1.5.1.3). Catalysed by dihydrofolate reductase: PPS_4979.
- Thiamine => 5-(2-Hydroxyethyl)-4-methylthiazole + 4-Amino-5-hydroxymethyl-2-methylpyrimidine. Thiamine + H2O <=> 4-Amino-5-hydroxymethyl-2-methylpyrimidine + 5-(2-Hydroxyethyl)-4-methylthiazole + H+ (R02133, EC 3.5.99.2). Catalysed by thiaminase (transcriptional activator TenA): PPS_2741, PPS_2742.
- 4-Amino-5-hydroxymethyl-2-methylpyrimidine => 4-Amino-2-methyl-5-(phosphooxymethyl)pyrimidine. ATP + 4-Amino-5-hydroxymethyl-2-methylpyrimidine <=> ADP + 4-Amino-2-methyl-5-(phosphooxymethyl)pyrimidine (R03471, EC 2.7.1.49). Catalysed by hydroxymethylpyrimidine/phosphomethylpyrimidine kinase: PPS_4625.
- Enzyme N6-(dihydrolipoyl)lysine <=> Enzyme N6-(lipoyl)lysine. Enzyme N6-(dihydrolipoyl)lysine + NAD+ <=> Enzyme N6-(lipoyl)lysine + NADH + H+ (R07618, EC 1.8.1.4). Catalysed by dihydrolipoyl dehydrogenase: PPS_3588, PPS_3808, PPS_5215.
- Pyridoxal <=> Pyridoxal phosphate. ATP + Pyridoxal <=> ADP + Pyridoxal phosphate (R00174, EC 2.7.1.35). Catalysed by pyridoxine kinase: PPS_5206.
- L-Methionine => S-Adenosyl-L-methionine. Orthophosphate + Diphosphate + S-Adenosyl-L-methionine <=> ATP + L-Methionine + H2O (R00177, EC 2.5.1.6). Catalysed by S-adenosylmethionine synthetase: PPS_4811.
- Nicotinamide => Nicotinate. Nicotinamide + H2O <=> Nicotinate + Ammonia (R01268, EC 3.5.1.19). Catalysed by nicotinamidase/pyrazinamidase: PPS_3158.
- Nicotinate => Nicotinate D-ribonucleotide. Nicotinate D-ribonucleotide + Diphosphate + ADP + Orthophosphate <=> Nicotinate + 5-Phospho-alpha-D-ribose 1-diphosphate + ATP + H2O + H+ (R01724, EC 6.3.4.21). Catalysed by nicotinate phosphoribosyltransferase: PPS_3159, PPS_4712.
- Cob(I)alamin => Cobamide coenzyme. ATP + Cob(I)alamin <=> Triphosphate + Cobamide coenzyme (R01492, EC 2.5.1.17). Catalysed by cob(I)alamin adenosyltransferase: PPS_4344; cob(I)alamin adenosyltransferase: PPS_1323.
- Pyridoxine <=> Pyridoxine phosphate. ATP + Pyridoxine <=> ADP + Pyridoxine phosphate (R01909, EC 2.7.1.35). Catalysed by pyridoxine kinase: PPS_5206.
- 3-(4-Hydroxyphenyl)pyruvate => Homogentisate. 3-(4-Hydroxyphenyl)pyruvate + Oxygen <=> Homogentisate + CO2 (R02521, EC 1.13.11.27). Catalysed by 4-hydroxyphenylpyruvate dioxygenase: PPS_2913.
- L-Cysteine => [Enzyme]-S-sulfanylcysteine. [Enzyme]-cysteine + L-Cysteine <=> [Enzyme]-S-sulfanylcysteine + L-Alanine (R07460, EC 2.8.1.7). Catalysed by cysteine desulfurase: PPS_0908, PPS_3282.
- Reduced FMN => Dimethylbenzimidazole. Reduced FMN + Oxygen <=> Dimethylbenzimidazole + D-Erythrose 4-phosphate + H2O (R09083, EC 1.13.11.79). Catalysed by 5,6-dimethylbenzimidazole synthase: PPS_1325.
- 7,8-Dihydrobiopterin => Tetrahydrobiopterin. Tetrahydrobiopterin + NADP+ <=> 7,8-Dihydrobiopterin + NADPH + H+ (R11765, EC 1.5.1.3). Catalysed by dihydrofolate reductase: PPS_4979.
- THF-polyglutamate <=> THF-polyglutamate. ATP + THF-polyglutamate(n) + L-Glutamate <=> ADP + Orthophosphate + THF-polyglutamate(n+1) (R04241, EC 6.3.2.17). Catalysed by dihydrofolate synthase / folylpolyglutamate synthase: PPS_1584.

Name of this pathway: Biosynthesis of cofactors - Pseudomonas putida S16
KEGG pathway ppt01240

Modules complete in this genome
- Riboflavin biosynthesis, plants and bacteria, GTP => riboflavin/FMN/FAD (M00125)
- Adenine ribonucleotide biosynthesis, IMP => ADP,ATP (M00049)
- Pyrimidine ribonucleotide biosynthesis, UMP => UDP/UTP,CDP/CTP (M00052)
- NAD biosynthesis, aspartate => quinolinate => NAD (M00115)
- Ubiquinone biosynthesis, prokaryotes, chorismate (+ polyprenyl-PP) => ubiquinol (M00117)
- Glutathione biosynthesis, glutamate => glutathione (M00118)
- Coenzyme A biosynthesis, pantothenate => CoA (M00120)
- Heme biosynthesis, plants and bacteria, glutamate => heme (M00121)
- Cobalamin biosynthesis, cobyrinate a,c-diamide => cobalamin (M00122)
- Biotin biosynthesis, pimeloyl-ACP/CoA => biotin (M00123)
- Pyridoxal phosphate biosynthesis, erythrose-4P => pyridoxal-P (M00124)
- Siroheme biosynthesis, glutamyl-tRNA => siroheme (M00846)
- Lipoic acid biosynthesis, plants and bacteria, octanoyl-ACP => dihydrolipoyl-E2/H (M00881)
